De Novo Triacylglycerol Biosynthesis TG(22:0/a-15:0/a-17:0) (SMP0102619, PW103659)

Organism: Mus musculus
Category: Metabolic

Description
A triglyceride (TG, triacylglycerol, TAG, or triacylglyceride) is an ester derived from glycerol and three fatty acids. Triglycerides are the main constituents of body fat in humans and other animals, as well as vegetable fat. They are also present in the blood to enable the bidirectional transference of adipose fat and blood glucose from the liver, and are a major component of human skin oils (Wikipedia). De novo biosynthesis of triglycerides is also known as the phosphatidic acid pathway, and it is mainly associated with the liver and adipose tissue. All membrane-localized enzymes are coloured dark green in the image. First, dihydroxyacetone phosphate (or glycerone phosphate) from glycolysis is used by the cytosolic enzyme glycerol-3-phosphate dehydrogenase [NAD(+)] to synthesize sn-glycerol 3-phosphate. Second, the mitochondrial outer membrane enzyme glycerol-3-phosphate acyltransferase esterifies an acyl-group to the sn-1 position of sn-glycerol 3-phosphate to form 1-acyl-sn-glycerol 3-phosphate (lysophosphatidic acid or LPA). The next three steps are localized to the endoplasmic reticulum membrane. The enzyme 1-acyl-sn-glycerol-3-phosphate acyltransferase converts LPA into phosphatidic acid (1,2-diacyl-sn-glycerol 3-phosphate) by esterifying an acyl-group to the sn-2 position of the glycerol backbone. Next, magnesium-dependent phosphatidate phosphatase catalyzes the conversion of phosphatidic acid into diacylglycerol. Last, the enzyme diacylglycerol O-acyltransferase synthesizes triacylglycerol from diacylglycerol and a fatty acyl-CoA.

Reactions and transport
1. NADH + Dihydroxyacetone phosphate + Hydrogen Ion => NAD + Glycerol 3-phosphate; catalysed by Glycerol-3-phosphate dehydrogenase [NAD(+)], cytoplasmic (Gpd1)
2. Docosanoyl-CoA + Glycerol 3-phosphate => Coenzyme A + LPA(22:0/0:0); catalysed by Glycerol-3-phosphate acyltransferase 1, mitochondrial (Gpam)
3. Transport: LPA(22:0/0:0) [Mitochondrial Outer Membrane] => LPA(22:0/0:0) [Endoplasmic Reticulum Membrane]
4. Anteisopentadecanoyl-CoA + LPA(22:0/0:0) => Coenzyme A + PA(22:0/a-15:0); catalysed by 1-acyl-sn-glycerol-3-phosphate acyltransferase beta (Agpat2)
5. Water + PA(22:0/a-15:0) => DG(22:0/a-15:0/0:0) + Phosphate; catalysed by Phosphatidate phosphatase LPIN1 (Lpin1)
6. Anteisoheptadecanoyl-CoA + DG(22:0/a-15:0/0:0) => Coenzyme A + TG(22:0/a-15:0/a-17:0); catalysed by Diacylglycerol O-acyltransferase 1 (Dgat1)

Linked pathways
Glycolysis via Dihydroxyacetone phosphate

Proteins
Diacylglycerol O-acyltransferase 1 (Dgat1, Q9Z2A7); Glycerol-3-phosphate acyltransferase 1, mitochondrial (Gpam, Q61586); Phosphatidate phosphatase LPIN1 (Lpin1, Q91ZP3); 1-acyl-sn-glycerol-3-phosphate acyltransferase beta (Agpat2, Q8K3K7); Glycerol-3-phosphate dehydrogenase [NAD(+)], cytoplasmic (Gpd1, P13707)

Metabolites
Anteisoheptadecanoyl-CoA; Anteisopentadecanoyl-CoA; Coenzyme A; DG(22:0/a-15:0/0:0); Dihydroxyacetone phosphate; Docosanoyl-CoA; Glycerol 3-phosphate; Hydrogen Ion; LPA(22:0/0:0); NAD; NADH; PA(22:0/a-15:0); Phosphate; TG(22:0/a-15:0/a-17:0); Water